# Degradation of aromatic compounds - Henningerozyma blattae
KEGG pathway tbl01220
Organism: Henningerozyma blattae (Eukaryotes > Fungi > Ascomycetes > Saccharomycetes)
Projected from a reference pathway through KEGG orthologs, so not all of it need apply to this organism.
Class: Pathway map

Reactions
  6-Hydroxyhexanoic acid => Adipate semialdehyde. 6-Hydroxyhexanoic acid + NADP+ <=> Adipate semialdehyde + NADPH + H+ (R05231, EC 1.1.1.2). Catalysed by alcohol dehydrogenase (NADP+): TBLA0A02730 (TBLA_0A02730), TBLA0A06640 (TBLA_0A06640).
  1-Hydroxymethylnaphthalene => 1-Naphthaldehyde. 1-Hydroxymethylnaphthalene + NAD+ <=> 1-Naphthaldehyde + NADH + H+ (R06917, EC 1.1.1.1). Catalysed by S-(hydroxymethyl)glutathione dehydrogenase / alcohol dehydrogenase: TBLA0E00390 (TBLA_0E00390); alcohol dehydrogenase, propanol-preferring: TBLA0E03430 (TBLA_0E03430), TBLA0E03440 (TBLA_0E03440), TBLA0I01140 (TBLA_0I01140).
  (2-Naphthyl)methanol => 2-Naphthaldehyde. (2-Naphthyl)methanol + NAD+ <=> 2-Naphthaldehyde + NADH + H+ (R06927, EC 1.1.1.1). Catalysed by S-(hydroxymethyl)glutathione dehydrogenase / alcohol dehydrogenase: TBLA0E00390; alcohol dehydrogenase, propanol-preferring: TBLA0E03430, TBLA0E03440, TBLA0I01140.
